Vitamin B12 metabolism in Campylobacter coli Z163
Subsystem of AGORA2 Campylobacter coli Z163, a genome-scale metabolic model of Campylobacter coli Z163, version 2.01. It holds 11 reactions and 2 genes.

1. adenosylcobinamide amidohydrolase, EC 3.5.1.90
   adenosyl-cobyric acid + 1-Aminopropan-2-ol ⇌ Adenosyl cobinamide + H2O  (cytosol)
   Genes: WP_002781606.1

2. Adenosyl cobinamide kinase, EC 2.7.1.156
   Adenosyl cobinamide + ATP → Adenosyl cobinamide phosphate + ADP + H+  (cytosol)

3. Adenosyl cobinamide phosphate guanyltransferase, EC 2.7.1.156
   Adenosyl cobinamide phosphate + GTP + H+ → Adenosine-GDP-cobinamide + Diphosphate  (cytosol)

4. Adenosylcobalamin 5-phosphate synthase, EC 3.1.3.73
   Adenosine-GDP-cobinamide + N1-(alpha-D-ribosyl)-5,6-dimethylbenzimidazole → Adenosylcobalamin + GMP + H+  (cytosol)

5. Cobinamide adenyltransferase, EC 2.5.1.17
   ATP + Cobinamide + H+ ⇌ Adenosyl cobinamide + triphosphate(5-)  (cytosol)

6. Oxygen Independent coproporphyrinogen-III oxidase, EC 1.3.99.22
   2 S-Adenosyl-L-methionine + Coproporphyrinogen III → 2 CO2 + 2 5-Deoxyadenosine + 2 L-methionine + Protoporphyrinogen IX  (cytosol)
   Genes: CCO100_RS00895

7. protoporphyrinogen oxidase (anaerobic), EC 1.3.3.4
   3 Fumarate + Protoporphyrinogen IX → Protoporphyrin + 3 Succinate  (cytosol)

8. alpha-ribazole 5-phosphate phosphatase, EC 3.1.3.-
   N1-(5-Phospho-alpha-D-ribosyl)-5,6-dimethylbenzimidazole + H2O → phosphate + N1-(alpha-D-ribosyl)-5,6-dimethylbenzimidazole  (cytosol)

9. uroporphyrinogen methyltransferase, EC 2.1.1.107
   2 S-Adenosyl-L-methionine + Uroporphyrinogen III → 2 S-Adenosyl-L-homocysteine + dihydrosirohydrochlorin + H+  (cytosol)

10. sirohydrochlorin dehydrogenase (NAD), EC 1.3.1.76, 2.1.1.107
   dihydrosirohydrochlorin + NAD+ → H+ + NADH + sirohydrochlorin  (cytosol)

11. sirohydrochlorin ferrochelatase, EC 2.1.1.107, 1.3.1.76, 4.99.1.4
   Fe2+ + sirohydrochlorin → 3 H+ + Siroheme  (cytosol)

Genes: WP_002781606.1, CCO100_RS00895